selenate reduction in an organism or community that the file does not name
Subsystem of akk_GCF_000020225.1 (Zhangjyfree/fast-mic-manuscript), a genome-scale metabolic model of an organism or community that the file does not name. It holds 3 reactions and 3 genes.

- ATP + Sulfate <=> PPi + APS in the cytosol. ATP:sulfate adenylyltransferase (EC 2.7.7.4), encoded by NC_010655_1_1300 and NC_010655_1_1301.
- APS + 2 GSH => H+ + AMP + Sulfite + Oxidized glutathione in the cytosol. AMP,sulfite:glutathione-disulfide oxidoreductase (adenosine-5'-phosphosulfate-forming) (EC 1.8.4.9), encoded by NC_010655_1_1302.
- ATP + Selenate => PPi + H+ + Adenylylselenate in the cytosol. ATP:selenate adenylyltransferase (EC 2.7.7.4), encoded by NC_010655_1_1300 and NC_010655_1_1301.

Genes: NC_010655_1_1300, NC_010655_1_1301, NC_010655_1_1302